A KEGG organism pathway
Organism: Escherichia coli JJ1886 (Prokaryotes > Bacteria > Enterobacteria > Escherichia)
Genes are placed on KEGG's reference pathway by orthology. The organism may not use every step.

Reaction sequence 1:
1) Phosphoenolpyruvate + D-Erythrose 4-phosphate => 2-Dehydro-3-deoxy-D-arabino-heptonate 7-phosphate. Phosphoenolpyruvate + D-Erythrose 4-phosphate + H2O <=> 2-Dehydro-3-deoxy-D-arabino-heptonate 7-phosphate + Orthophosphate (R01826, EC 2.5.1.54). Catalysed by 3-deoxy-7-phosphoheptulonate synthase: P423_14210, P423_03725, P423_09095.
2) 2-Dehydro-3-deoxy-D-arabino-heptonate 7-phosphate => 3-Dehydroquinate. 2-Dehydro-3-deoxy-D-arabino-heptonate 7-phosphate <=> 3-Dehydroquinate + Orthophosphate (R03083, EC 4.2.3.4). Catalysed by 3-dehydroquinate synthase: aroB (P423_18890).
3) 3-Dehydroquinate <=> 3-Dehydroshikimate. 3-Dehydroquinate <=> 3-Dehydroshikimate + H2O (R03084, EC 4.2.1.10). Catalysed by 3-dehydroquinate dehydratase I: P423_09040.
4) 3-Dehydroshikimate <=> Shikimate. Shikimate + NADP+ <=> 3-Dehydroshikimate + NADPH + H+ (R02413, EC 1.1.1.25, 1.1.1.282). Catalysed by shikimate dehydrogenase: P423_18375; quinate/shikimate dehydrogenase: P423_09035.
5) Shikimate => Shikimate 3-phosphate. ATP + Shikimate <=> ADP + Shikimate 3-phosphate (R02412, EC 2.7.1.71). Catalysed by shikimate kinase: P423_18895, aroL (P423_01975).
6) Shikimate 3-phosphate <=> 5-O-(1-Carboxyvinyl)-3-phosphoshikimate. Phosphoenolpyruvate + Shikimate 3-phosphate <=> Orthophosphate + 5-O-(1-Carboxyvinyl)-3-phosphoshikimate (R03460, EC 2.5.1.19). Catalysed by 3-phosphoshikimate 1-carboxyvinyltransferase: P423_04760.
7) 5-O-(1-Carboxyvinyl)-3-phosphoshikimate => Chorismate. 5-O-(1-Carboxyvinyl)-3-phosphoshikimate <=> Chorismate + Orthophosphate (R01714, EC 4.2.3.5). Catalysed by chorismate synthase: P423_12980.

Reaction sequence 2:
1) Chorismate => Anthranilate. Chorismate + Ammonia <=> Anthranilate + Pyruvate + H2O (R00985, EC 4.1.3.27). Catalysed by anthranilate synthase component I: P423_07465; anthranilate synthase/phosphoribosyltransferase: P423_07460. Alternatively: Chorismate + L-Glutamine <=> Anthranilate + Pyruvate + L-Glutamate (R00986, EC 4.1.3.27). Catalysed by anthranilate synthase component I: P423_07465; anthranilate synthase/phosphoribosyltransferase: P423_07460.
2) Anthranilate <=> N-(5-Phospho-D-ribosyl)anthranilate. N-(5-Phospho-D-ribosyl)anthranilate + Diphosphate <=> Anthranilate + 5-Phospho-alpha-D-ribose 1-diphosphate (R01073, EC 2.4.2.18). Catalysed by anthranilate synthase/phosphoribosyltransferase: P423_07460.
3) N-(5-Phospho-D-ribosyl)anthranilate <=> 1-(2-Carboxyphenylamino)-1-deoxy-D-ribulose 5-phosphate (R03509, EC 5.3.1.24). Catalysed by indole-3-glycerol phosphate synthase / phosphoribosylanthranilate isomerase: P423_07455.
4) 1-(2-Carboxyphenylamino)-1-deoxy-D-ribulose 5-phosphate <=> Indoleglycerol phosphate. 1-(2-Carboxyphenylamino)-1-deoxy-D-ribulose 5-phosphate <=> Indoleglycerol phosphate + CO2 + H2O (R03508, EC 4.1.1.48). Catalysed by indole-3-glycerol phosphate synthase / phosphoribosylanthranilate isomerase: P423_07455.
5) Indoleglycerol phosphate <=> L-Tryptophan. L-Serine + Indoleglycerol phosphate <=> L-Tryptophan + D-Glyceraldehyde 3-phosphate + H2O (R02722, EC 4.2.1.20). Catalysed by tryptophan synthase alpha chain: P423_07445; tryptophan synthase beta chain: P423_07450.

Reaction sequence 3:
1) Chorismate <=> Prephenate (R01715, EC 5.4.99.5). Catalysed by chorismate mutase / prephenate dehydratase: pheA (P423_14200); chorismate mutase / prephenate dehydrogenase: tyrA (P423_14205).
2) Prephenate => Phenylpyruvate. Prephenate <=> Phenylpyruvate + H2O + CO2 (R01373, EC 4.2.1.51). Catalysed by chorismate mutase / prephenate dehydratase: pheA.
3) Phenylpyruvate <=> L-Phenylalanine. L-Phenylalanine + 2-Oxoglutarate <=> Phenylpyruvate + L-Glutamate (R00694, EC 2.6.1.1, 2.6.1.57, 2.6.1.9). Catalysed by aspartate aminotransferase: P423_05150; histidinol-phosphate aminotransferase: P423_11485; aromatic-amino-acid transaminase: P423_22510.

Reaction sequence 4:
1) Chorismate <=> Prephenate. Reaction R01715 (pheA, tyrA), as in step 1 of reaction sequence 3.
2) Prephenate <=> 3-(4-Hydroxyphenyl)pyruvate. Prephenate + NAD+ <=> 3-(4-Hydroxyphenyl)pyruvate + CO2 + NADH + H+ (R01728, EC 1.3.1.12). Catalysed by chorismate mutase / prephenate dehydrogenase: tyrA.
3) 3-(4-Hydroxyphenyl)pyruvate <=> L-Tyrosine. L-Tyrosine + 2-Oxoglutarate <=> 3-(4-Hydroxyphenyl)pyruvate + L-Glutamate (R00734, EC 2.6.1.1, 2.6.1.57, 2.6.1.9). Catalysed by aspartate aminotransferase: P423_05150; histidinol-phosphate aminotransferase: P423_11485; aromatic-amino-acid transaminase: P423_22510.

Further reactions:
  Prephenate => L-Arogenate. Oxaloacetate + L-Arogenate <=> L-Aspartate + Prephenate (R01731, EC 2.6.1.57). Catalysed by aromatic-amino-acid transaminase: P423_22510.
  L-Arogenate => L-Phenylalanine. L-Arogenate <=> L-Phenylalanine + H2O + CO2 (R00691, EC 4.2.1.51). Catalysed by chorismate mutase / prephenate dehydratase: pheA.
  Shikimate <=> 3-Dehydroshikimate. Shikimate + NAD+ <=> 3-Dehydroshikimate + NADH + H+ (R06847, EC 1.1.1.282). Catalysed by quinate/shikimate dehydrogenase: P423_09035.
  Indoleglycerol phosphate <=> Indole. Indoleglycerol phosphate <=> Indole + D-Glyceraldehyde 3-phosphate (R02340, EC 4.2.1.20). Catalysed by tryptophan synthase alpha chain: P423_07445; tryptophan synthase beta chain: P423_07450.
  Indole => L-Tryptophan. L-Serine + Indole <=> L-Tryptophan + H2O (R00674, EC 4.2.1.20). Catalysed by tryptophan synthase alpha chain: P423_07445; tryptophan synthase beta chain: P423_07450.
  Quinate <=> 3-Dehydroquinate. Quinate + NAD+ <=> 3-Dehydroquinate + NADH + H+ (R01872, EC 1.1.1.282). Catalysed by quinate/shikimate dehydrogenase: P423_09035.
  Quinate <=> 3-Dehydroquinate. Quinate + NADP+ <=> 3-Dehydroquinate + NADPH + H+ (R06846, EC 1.1.1.282). Catalysed by quinate/shikimate dehydrogenase: P423_09035.

The pathway described above: Phenylalanine, tyrosine and tryptophan biosynthesis - Escherichia coli JJ1886
KEGG pathway ecoj00400
Class: Metabolism > Amino acid metabolism

Modules complete in this genome:
  Shikimate pathway, phosphoenolpyruvate + erythrose-4P => chorismate (M00022)
  Tryptophan biosynthesis, chorismate => tryptophan (M00023)
  Phenylalanine biosynthesis, chorismate => phenylpyruvate => phenylalanine (M00024)
  Tyrosine biosynthesis, chorismate => HPP => tyrosine (M00025)
